Path2Models BMID000000141150: Reactions with no subsystem (part 4 of 6)
Organism: Candidatus Nitrospira defluvii
758 reactions and 596 genes.

383. MNXR37790_i
   a 3-oxo-petroslinoyl-[acp] + CO(2) + holo-[acyl-carrier protein] <-> a Δ4-hexadecenoyl-[acp] + a malonyl-[acp]  (intracellular)

384. MNXR19386_i, EC 2.3.1.180
   CoA + CO(2) + an acetoacetyl-[acp] <-> acetyl-CoA(4-) + a malonyl-[acp]  (intracellular)
   Genes: MetaCyc_GI4U_841_MONOMER

385. MNXR62388_i, EC 2.3.1.180
   a 3-oxo-glutaryl-[acp] methyl ester + CoA + CO(2) <-> a malonyl-[acp] + malonyl-CoA methyl ester  (intracellular)
   Genes: MetaCyc_GI4U_841_MONOMER

386. MNXR64010_i, EC 2.3.1.179
   a cis,cis-delta11,29-C48:2-[acp] + a malonyl-[acp] <-> a cis,cis-delta13,31-3-oxo-C50:2-[acp] + CO(2) + holo-[acyl-carrier protein]  (intracellular)
   Genes: MetaCyc_GI4U_787_MONOMER

387. MNXR64076_i, EC 2.3.1.179
   a cis,cis-delta15,27-C46:2-[acp] + a malonyl-[acp] <-> a cis,cis-delta17,29-3-oxo-C48:2-[acp] + CO(2) + holo-[acyl-carrier protein]  (intracellular)
   Genes: MetaCyc_GI4U_787_MONOMER

388. MNXR38093_i, EC 2.3.1.191
   H(+) + UDP-2,3-bis(3-hydroxytetradecanoyl)-D-glucosamine(2-) + holo-[acyl-carrier protein] <-> UDP-3-O-[(3R)-3-hydroxytetradecanoyl]-D-glucosamine(1-) + an (3R)-3-hydroxymyristoyl-[acp]  (intracellular)
   Genes: MetaCyc_GI4U_2598_MONOMER

389. MNXR64048_i, EC 2.3.1.179
   a cis,cis-delta5,23-C42:2-[acp] + a malonyl-[acp] <-> a cis,cis-delta7,25-3-oxo-C44:2-[acp] + CO(2) + holo-[acyl-carrier protein]  (intracellular)
   Genes: MetaCyc_GI4U_787_MONOMER

390. MNXR64088_i, EC 2.3.1.179
   a cis,cis-delta5,17-C36:2-[acp] + a malonyl-[acp] <-> a cis,cis-delta7,19-3-oxo-C38:2-[acp] + CO(2) + holo-[acyl-carrier protein]  (intracellular)
   Genes: MetaCyc_GI4U_787_MONOMER

391. MNXR64071_i, EC 2.3.1.179
   a malonyl-[acp] + a cis,cis-delta19-37-C56:2-[acp] <-> a cis,cis-delta21,39-3-oxo-C58:2-[acp] + CO(2) + holo-[acyl-carrier protein]  (intracellular)
   Genes: MetaCyc_GI4U_787_MONOMER

392. MNXR64082_i, EC 2.3.1.179
   a cis,cis-delta11,29-3-oxo-C48:2-[acp] + CO(2) + holo-[acyl-carrier protein] <-> a cis,cis-delta9,27-C46:2-[acp] + a malonyl-[acp]  (intracellular)
   Genes: MetaCyc_GI4U_787_MONOMER

393. MNXR64069_i, EC 2.3.1.179
   a cis,cis-delta7,25-C44:2-[acp] + a malonyl-[acp] <-> a cis,cis-delta9,27-3-oxo-C46:2-[acp] + CO(2) + holo-[acyl-carrier protein]  (intracellular)
   Genes: MetaCyc_GI4U_787_MONOMER

394. MNXR64016_i, EC 2.3.1.179
   a cis,cis-delta13,31-C50:2-[acp] + a malonyl-[acp] <-> a cis,cis-delta15,33-3-oxo-C52:2-[acp] + CO(2) + holo-[acyl-carrier protein]  (intracellular)
   Genes: MetaCyc_GI4U_787_MONOMER

395. MNXR64070_i, EC 2.3.1.179
   a cis,cis-delta11,23-3-oxo-C42:2-[acp] + CO(2) + holo-[acyl-carrier protein] <-> a cis,cis-delta9,21-C40:2-[acp] + a malonyl-[acp]  (intracellular)
   Genes: MetaCyc_GI4U_787_MONOMER

396. MNXR64081_i, EC 2.3.1.179
   a cis,cis-delta3,21-C40:2-[acp] + a malonyl-[acp] <-> a cis,cis-delta5,23-3-oxo-C42:2-[acp] + CO(2) + holo-[acyl-carrier protein]  (intracellular)
   Genes: MetaCyc_GI4U_787_MONOMER

397. MNXR64090_i, EC 2.3.1.179
   a cis,cis-delta15,33-C52:2-[acp] + a malonyl-[acp] <-> a cis,cis-delta17,35-3-oxo-C54:2-[acp] + CO(2) + holo-[acyl-carrier protein]  (intracellular)
   Genes: MetaCyc_GI4U_787_MONOMER

398. MNXR64030_i, EC 2.3.1.179
   a cis,cis-delta3,15-C34:2-[acp] + a malonyl-[acp] <-> a cis,cis-delta5,17-3-oxo-C36:2-[acp] + CO(2) + holo-[acyl-carrier protein]  (intracellular)
   Genes: MetaCyc_GI4U_787_MONOMER

399. MNXR64046_i, EC 2.3.1.179
   a cis,cis-delta11,23-C42:2-[acp] + a malonyl-[acp] <-> a cis,cis-delta13,25-3-oxo-C44:2-[acp] + CO(2) + holo-[acyl-carrier protein]  (intracellular)
   Genes: MetaCyc_GI4U_787_MONOMER

400. MNXR64060_i, EC 2.3.1.179
   a cis,cis-delta13,25-C44:2-[acp] + a malonyl-[acp] <-> a cis,cis-delta15,27-3-oxo-C46:2-[acp] + CO(2) + holo-[acyl-carrier protein]  (intracellular)
   Genes: MetaCyc_GI4U_787_MONOMER

401. MNXR64087_i, EC 2.3.1.179
   a cis,cis-delta17,29-C48:2-[acp] + a malonyl-[acp] <-> a cis,cis-delta19,31-3-oxo-C50:2-[acp] + CO(2) + holo-[acyl-carrier protein]  (intracellular)
   Genes: MetaCyc_GI4U_787_MONOMER

402. MNXR64055_i, EC 2.3.1.179
   a cis,cis-delta17,35-C54:2-[acp] + a malonyl-[acp] <-> a cis,cis-delta19,37-3-oxo-C56:2-[acp] + CO(2) + holo-[acyl-carrier protein]  (intracellular)
   Genes: MetaCyc_GI4U_787_MONOMER

403. MNXR64023_i, EC 2.3.1.179
   a cis,cis-delta7,19-C38:2-[acp] + a malonyl-[acp] <-> a cis,cis-delta9,21-3-oxo-C40:2-[acp] + CO(2) + holo-[acyl-carrier protein]  (intracellular)
   Genes: MetaCyc_GI4U_787_MONOMER

404. MNXR36778_i, EC 2.3.1.179
   a 3-oxo-cis-vaccenoyl-[acp] + CO(2) + holo-[acyl-carrier protein] <-> a palmitoleoyl-[acp] + a malonyl-[acp]  (intracellular)
   Genes: MetaCyc_GI4U_787_MONOMER

405. MNXR63793_i, EC 2.3.1.41
   H(+) + a hexanoyl-[acp] + malonyl-CoA <-> CoA + CO(2) + a 3-oxo-octanoyl-[acp]  (intracellular)
   Genes: MetaCyc_GI4U_581_MONOMER or MetaCyc_GI4U_783_MONOMER or MetaCyc_GI4U_2596_MONOMER

406. MNXR63219_i
   H(+) + a 2(R)-hydroperoxy fatty acid <-> CO(2) + H2O + fatty aldehyde  (intracellular)

407. MNXR64148_i, EC 1.2.1.-
   H2O + fatty aldehyde + NAD(+) <-> 2 H(+) + NADH(2-) + a straight chain 2,3,4-saturated fatty acid  (intracellular)
   Genes: MetaCyc_GI4U_3990_MONOMER

408. MNXR64149_i, EC 6.2.1.-
   diphosphate(3-) + AMP + a straight chain 2,3,4-saturated fatty acyl CoA <-> CoA + ATP + a straight chain 2,3,4-saturated fatty acid  (intracellular)
   Genes: MetaCyc_GI4U_3793_MONOMER

409. MNXR23949_i, EC 1.3.1.9
   H(+) + NADH(2-) + a trans hex-2-enoyl-[acp] <-> a hexanoyl-[acp] + NAD(+)  (intracellular)

410. MNXR23952_i, EC 1.3.1.9
   H(+) + NADH(2-) + a trans dodec-2-enoyl-[acp] <-> a dodecanoyl-[acp] + NAD(+)  (intracellular)

411. acyl-[acyl-carrier-protein]:NAD+ oxidoreductase (MNXR56671_i), EC 1.3.1.9
   H(+) + NADH(2-) + a trans-2-enoyl-[acyl-carrier protein] <-> NAD(+) + acyl-[acyl-carrier protein]  (intracellular)
   Genes: MetaCyc_GI4U_1571_MONOMER

412. RXN-13835
   acyl-[acyl-carrier protein] + a reduced flavodoxin + dioxygen <-> a 7-hydroxy-long-chain acyl-[acp]: + an oxidized flavodoxin + H2O  (intracellular)

413. RXN-13991
   a 7,8-dihydroxy-long-chain acyl-[acp]: + dioxygen + a reduced flavodoxin <-> 7-oxoheptanoyl-[acyl-carrier-protein]: + an n-alkanal + 2 H2O + an oxidized flavodoxin  (intracellular)

414. RXN-13834
   acyl-[acyl-carrier protein] + 2 a reduced flavodoxin + 3 dioxygen <-> a pimelyl-[acp] + an n-alkanal + 2 an oxidized flavodoxin + 3 H2O + H(+)  (intracellular)

415. RXN-13836
   a 7-hydroxy-long-chain acyl-[acp]: + a reduced flavodoxin + dioxygen <-> a 7,8-dihydroxy-long-chain acyl-[acp]: + an oxidized flavodoxin + H2O  (intracellular)

416. MNXR6913_i, EC 1.1.1.56
   H(+) + NADH(2-) + D-ribulose <-> D-ribitol + NAD(+)  (intracellular)
   Genes: MetaCyc_GI4U_205_MONOMER or MetaCyc_GI4U_3038_MONOMER or MetaCyc_GI4U_3543_MONOMER

417. MNXR62675_i, EC 1.2.1.-
   H(+) + NADH(2-) + propanoyl-CoA <-> CoA + NAD(+) + propanal  (intracellular)

418. RXN-13872
   NAD(+) <-> cyclic ADP-ribose: C15H20N5O13P2 + nicotinamide  (intracellular)

419. RXN-13873
   cyclic ADP-ribose: C15H20N5O13P2 + H2O <-> ADP-D-ribose + H(+)  (intracellular)

420. MNXR37261_i, EC 1.14.13.83
   H2O + NAD(+) + precorrin-3B <-> H(+) + NADH(2-) + precorrin-3A(7-) + dioxygen  (intracellular)

421. MNXR22348_i
   NADH(2-) + H2O <-> (6S)-6beta-hydroxy-1,4,5,6-tetrahydronicotinamide adenine dinucleotide  (intracellular)

422. MNXR22349_i
   NADH(2-) + H2O <-> (6R)-6beta-hydroxy-1,4,5,6-tetrahydronicotinamide adenine dinucleotide  (intracellular)

423. MNXR61443_i, EC 1.1.1.178
   H(+) + NADH(2-) + 2-methylacetoacetyl-CoA(4-) <-> 2-methyl-3-hydroxybutyryl-CoA + NAD(+)  (intracellular)
   Genes: MetaCyc_GI4U_785_MONOMER

424. MNXR64201_i, EC 4.2.1.17
   H2O + 2-methylbut-2-enoyl-CoA <-> 2-methyl-3-hydroxybutyryl-CoA  (intracellular)
   Genes: MetaCyc_GI4U_3046_MONOMER or MetaCyc_GI4U_3064_MONOMER

425. (S)-3-methyl-2-oxopentanoate:NAD+ 2-oxidoreductase (CoA-methylbutanoylating) (MNXR32040_i), EC 1.2.1.-, 1.2.1.25
   CoA + (S)-3-methyl-2-oxovalerate + NAD(+) <-> NADH(2-) + CO(2) + 2-methylbutanoyl-CoA  (intracellular)
   Genes: MetaCyc_GI4U_3056_MONOMER

426. MNXR36760_i, EC 1.3.8.5
   an oxidized electron-transfer flavoprotein + 2-methylbutanoyl-CoA <-> a reduced electron-transfer flavoprotein + 2-methylbut-2-enoyl-CoA  (intracellular)

427. MNXR63112_i, EC 1.3.8.7
   an oxidized electron-transfer flavoprotein + decanoyl-CoA <-> a reduced electron-transfer flavoprotein + trans-dec-2-enoyl-CoA  (intracellular)
   Genes: MetaCyc_GI4U_3044_MONOMER or MetaCyc_GI4U_3071_MONOMER

428. MNXR62459_i, EC 1.3.8.7
   an oxidized electron-transfer flavoprotein + a medium-chain 2,3,4-saturated fatty acyl CoA <-> a reduced electron-transfer flavoprotein + a medium-chain trans-2,3-dehydroacyl-CoA  (intracellular)
   Genes: MetaCyc_GI4U_3044_MONOMER or MetaCyc_GI4U_3071_MONOMER

429. MNXR61857_i, EC 1.3.8.-
   an oxidized electron-transfer flavoprotein + a 2,3,4-saturated fatty acyl CoA <-> a reduced electron-transfer flavoprotein + a trans-2-enoyl-CoA  (intracellular)
   Genes: MetaCyc_GI4U_3044_MONOMER or MetaCyc_GI4U_3071_MONOMER

430. MNXR20180_i, EC 1.3.8.1
   crotonoyl-CoA(4-) + a reduced electron-transfer flavoprotein <-> an oxidized electron-transfer flavoprotein + butanoyl-CoA  (intracellular)

431. MNXR61623_i, EC 2.8.3.9
   acetoacetate + butanoyl-CoA <-> butyrate + acetoacetyl-CoA  (intracellular)

432. MNXR64155_i, EC 2.8.3.5
   acetoacetate + succinyl-CoA <-> succinate(2-) + acetoacetyl-CoA  (intracellular)

433. MNXR61851_i, EC 2.3.1.9
   CoA + acetoacetyl-CoA <-> 2 acetyl-CoA(4-)  (intracellular)
   Genes: MetaCyc_GI4U_3058_MONOMER

434. MNXR37180_i, EC 2.3.1.79
   CoA + 1-O-acetylmaltose <-> acetyl-CoA(4-) + beta-maltose  (intracellular)
   Genes: MetaCyc_GI4U_46_MONOMER

435. MNXR39720_i, EC 3.2.1.20
   H2O + alpha-maltotriose <-> beta-maltose + alpha-D-glucose  (intracellular)

436. MNXR39730_i, EC 2.4.1.25
   beta-D-glucose + alpha-maltotetraose <-> alpha-maltotriose + beta-maltose  (intracellular)
   Genes: MetaCyc_GI4U_1116_MONOMER or MetaCyc_GI4U_1237_MONOMER

437. MNXR62566_i, EC 2.4.1.25
   linear maltodextrin + alpha-D-glucose <-> linear maltodextrin + beta-maltose  (intracellular)
   Genes: MetaCyc_GI4U_1116_MONOMER or MetaCyc_GI4U_1237_MONOMER

438. 1,4-alpha-D-Glucan:orthophosphate alpha-D-glucosyltransferase (MNXR59286_i), EC 2.4.1.1
   linear maltodextrin + phosphate <-> linear maltodextrin + alpha-D-glucose 1-phosphate(2-)  (intracellular)
   Genes: MetaCyc_GI4U_1270_MONOMER or MetaCyc_GI4U_3828_MONOMER

439. MNXR61973_i, EC 2.4.1.1
   limit dextrin + alpha-D-glucose 1-phosphate(2-) <-> glycogen + phosphate  (intracellular)
   Genes: MetaCyc_GI4U_1270_MONOMER or MetaCyc_GI4U_3828_MONOMER

440. MNXR37145_i, EC 2.4.1.1
   alpha-maltotetraose + alpha-D-glucose 1-phosphate(2-) <-> glycogen + phosphate  (intracellular)
   Genes: MetaCyc_GI4U_1270_MONOMER or MetaCyc_GI4U_3828_MONOMER

441. MNXR61970_i, EC 2.4.1.18
   alpha-D-glucose <-> glycogen  (intracellular)
   Genes: MetaCyc_GI4U_3402_MONOMER or MetaCyc_GI4U_3698_MONOMER

442. MNXR22897_i, EC 2.4.1.18
   glycogen <-> a glucosylated glycogenin  (intracellular)

443. MNXR37629_i, EC 2.4.1.1
   a long-linear glucan + phosphate <-> a long-linear glucan + alpha-D-glucose 1-phosphate(2-)  (intracellular)
   Genes: MetaCyc_GI4U_1270_MONOMER or MetaCyc_GI4U_3828_MONOMER

444. MNXR22483_i, EC 2.4.1.25
   a long-linear glucan + alpha-D-glucose <-> a short glucan  (intracellular)
   Genes: MetaCyc_GI4U_1116_MONOMER or MetaCyc_GI4U_1237_MONOMER

445. MNXR37560_i, EC 2.4.1.1
   a linear malto-oligosaccharide + phosphate <-> a linear malto-oligosaccharide + alpha-D-glucose 1-phosphate(2-)  (intracellular)
   Genes: MetaCyc_GI4U_1270_MONOMER or MetaCyc_GI4U_3828_MONOMER

446. MNXR37839_i, EC 2.4.1.1
   alpha-D-glucose 1-phosphate(2-) <-> a debranched limit dextrin + phosphate  (intracellular)
   Genes: MetaCyc_GI4U_1270_MONOMER or MetaCyc_GI4U_3828_MONOMER

447. MNXR63884_i, EC 3.2.1.33
   H2O + limit dextrin <-> alpha-maltotetraose + a debranched limit dextrin  (intracellular)
   Genes: MetaCyc_GI4U_3134_MONOMER

448. MNXR19762_i, EC 3.2.1.33
   beta-D-glucose + a debranched limit dextrin <-> a limit dextrin with short branches + H2O  (intracellular)
   Genes: MetaCyc_GI4U_3134_MONOMER

449. MNXR63669_i, EC 2.4.1.25
   limit dextrin <-> a limit dextrin with short branches  (intracellular)
   Genes: MetaCyc_GI4U_1116_MONOMER or MetaCyc_GI4U_1237_MONOMER

450. MNXR39737_i, EC 2.4.1.1
   alpha-maltotriose + alpha-D-glucose 1-phosphate(2-) <-> alpha-maltotetraose + phosphate  (intracellular)
   Genes: MetaCyc_GI4U_1270_MONOMER or MetaCyc_GI4U_3828_MONOMER

451. MNXR63885_i, EC 2.4.1.1
   phosphate + alpha-D-glucose <-> alpha-D-glucose 1-phosphate(2-) + alpha-D-glucose  (intracellular)
   Genes: MetaCyc_GI4U_1270_MONOMER or MetaCyc_GI4U_3828_MONOMER

452. MNXR63373_i, EC 2.4.1.18
   alpha-D-glucose <-> starch  (intracellular)
   Genes: MetaCyc_GI4U_3402_MONOMER or MetaCyc_GI4U_3698_MONOMER

453. MNXR36795_i, EC 2.4.1.230
   phosphate + α-kojibiose <-> beta-D-glucose 1-phosphate(2-) + alpha-D-glucose  (intracellular)
   Genes: MetaCyc_GI4U_43_MONOMER

454. MNXR37313_i
   beta-D-glucose 1-phosphate(2-) <-> alpha-D-glucose 1-phosphate(2-)  (intracellular)

455. D-Glucose-1-phosphate phosphohydrolase (MNXR33042_i), EC 3.1.3.10
   H2O + alpha-D-glucose 1-phosphate(2-) <-> D-glucopyranose + phosphate  (intracellular)

456. MNXR62592_i, EC 2.4.1.25
   alpha-maltotriose + glucan <-> D-glucopyranose + glucan  (intracellular)
   Genes: MetaCyc_GI4U_1116_MONOMER or MetaCyc_GI4U_1237_MONOMER

457. MNXR61972_i, EC 2.4.1.21
   ADP + alpha-D-glucose <-> ADP-D-glucose + alpha-D-glucose  (intracellular)
   Genes: MetaCyc_GI4U_2854_MONOMER

458. MNXR14470_i, EC 3.2.1.-, 3.2.1.20, 3.2.1.3
   H2O + nigerose <-> 2 alpha-D-glucose  (intracellular)
   Genes: MetaCyc_GI4U_2768_MONOMER

459. MNXR19372_i, EC 2.3.1.128
   CoA + a ribosomal protein-N-acetyl-L-alanine <-> acetyl-CoA(4-) + a ribosomal protein-L-alanine  (intracellular)
   Genes: MetaCyc_GI4U_1650_MONOMER

460. RXN-13871
   3-amino-4-hydroxybenzaldehyde + acetyl-CoA(4-) <-> 3-acetylamino-4-hydroxybenzaldehyde: C9H9NO3 + CoA  (intracellular)
   Genes: MetaCyc_GI4U_3157_MONOMER

461. RXN-13870
   3-amino-4-hydroxybenzoate: C7H6NO3 + acetyl-CoA(4-) <-> 3-acetylamino-4-hydroxybenzoate: C9H8NO4 + CoA  (intracellular)
   Genes: MetaCyc_GI4U_3157_MONOMER

462. MNXR61888_i, EC 2.3.1.5
   aromatic amine + acetyl-CoA(4-) <-> CoA + N-phenylacetamide  (intracellular)
   Genes: MetaCyc_GI4U_3157_MONOMER

463. MNXR63875_i, EC 6.4.1.2
   a biotinylated [BCCP dimer] + malonyl-CoA <-> a carboxylated-biotinylated [BCCP dimer] + acetyl-CoA(4-)  (intracellular)
   Genes: MetaCyc_GI4U_1549_MONOMER or MetaCyc_GI4U_2425_MONOMER or MetaCyc_GI4U_2536_MONOMER

464. MNXR62625_i, EC 2.3.1.9
   CoA + β-ketovaleryl-CoA <-> acetyl-CoA(4-) + propanoyl-CoA  (intracellular)
   Genes: MetaCyc_GI4U_3058_MONOMER

465. MNXR62672_i, EC 2.3.1.176
   CoA + 3,24-dioxocholest-4-en-26-oyl-CoA <-> 3-oxochol-4-en-24-oyl-CoA + propanoyl-CoA  (intracellular)
   Genes: MetaCyc_GI4U_3048_MONOMER

466. MNXR62077_i, EC 6.2.1.17
   diphosphate(3-) + AMP + propanoyl-CoA <-> CoA + ATP + propionate  (intracellular)
   Genes: MetaCyc_GI4U_1615_MONOMER

467. MNXR61478_i, EC 2.3.3.5
   H2O + oxaloacetate + propanoyl-CoA <-> H(+) + CoA + (2S,3S)-2-methylcitrate(3-)  (intracellular)
   Genes: MetaCyc_GI4U_3069_MONOMER

468. MNXR33677_i, EC 4.2.1.79
   (Z)-but-2-ene-1,2,3-tricarboxylate + H2O <-> (2S,3S)-2-methylcitrate(3-)  (intracellular)
   Genes: MetaCyc_GI4U_3067_MONOMER

469. MNXR62028_i, EC 2.3.1.9
   CoA + 2-methylacetoacetyl-CoA(4-) <-> acetyl-CoA(4-) + propanoyl-CoA  (intracellular)
   Genes: MetaCyc_GI4U_3058_MONOMER

470. MNXR63950_i, EC 2.3.1.16, 2.3.1.n11
   CoA + 3-oxo-5,6-dehydrosuberyl-CoA <-> acetyl-CoA(4-) + 2,3-dehydroadipyl-CoA  (intracellular)
   Genes: MetaCyc_GI4U_3058_MONOMER

471. MNXR63951_i, EC 4.2.1.17
   H2O + 2,3-dehydroadipyl-CoA <-> 3-hydroxyadipyl-CoA  (intracellular)
   Genes: MetaCyc_GI4U_3046_MONOMER or MetaCyc_GI4U_3064_MONOMER

472. MNXR63213_i, EC 2.3.1.174
   CoA + 3-oxoadipyl-CoA(5-) <-> acetyl-CoA(4-) + succinyl-CoA  (intracellular)
   Genes: MetaCyc_GI4U_3058_MONOMER

473. MNXR62033_i, EC 5.4.99.2
   (R)-methylmalonyl-CoA <-> succinyl-CoA  (intracellular)
   Genes: MetaCyc_GI4U_3060_MONOMER or MetaCyc_GI4U_3062_MONOMER

474. MNXR64187_i, EC 6.2.1.5
   ADP + phosphate + succinyl-CoA <-> CoA + succinate(2-) + ATP  (intracellular)
   Genes: MetaCyc_GI4U_827_MONOMER or MetaCyc_GI4U_828_MONOMER

475. MNXR52112_i, EC 1.3.5.4
   succinate(2-) + a menaquinone <-> a menaquinol + fumarate(2-)  (intracellular)
   Genes: MetaCyc_GI4U_307_MONOMER

476. MNXR52452_i, EC 1.1.5.4
   a menaquinol + oxaloacetate <-> a menaquinone + (S)-malate  (intracellular)

477. MNXR63934_i, EC 1.3.5.3
   protoporphyrinogen(2-) + 3 a menaquinone <-> 3 a menaquinol + Protoporphyrin  (intracellular)

478. MNXR62559_i, EC 1.10.3.12
   8 H(+) + 2 H2O + 2 a menaquinone <-> 8 H(+) + 2 a menaquinol + dioxygen  (intracellular)
   Genes: MetaCyc_GI4U_2561_MONOMER or MetaCyc_GI4U_2562_MONOMER

479. MNXR22261_i, EC 1.4.3.19
   H(+) + 2-iminoacetate + hydrogen peroxide <-> glycine + dioxygen  (intracellular)

480. MNXR36124_i, EC 3.4.11.2
   S-alkyl-L-cysteine + glycine <-> a [Cys-Gly]-S-conjugate + H2O  (intracellular)
   Genes: MetaCyc_GI4U_349_MONOMER

481. MNXR63160_i, EC 3.4.11.2
   H2O + 4-hydroxy-2-nonenal-[Cys-Gly] conjugate <-> glycine + 4-hydroxy-2-nonenal-[L-Cys] conjugate  (intracellular)

482. MNXR20389_i, EC 1.4.4.2
   glycine + a [glycine-cleavage complex H protein] N6-lipoyl-L-lysine <-> a [glycine-cleavage complex H protein] N6-aminomethyldihydrolipoyl-L-lysine + CO(2)  (intracellular)
   Genes: MetaCyc_GI4U_308_MONOMER

483. MNXR20390_i, EC 2.1.2.10
   a [glycine-cleavage complex H protein] N6-aminomethyldihydrolipoyl-L-lysine + (6S)-5,6,7,8-tetrahydrofolate <-> a [glycine-cleavage complex H protein] N6-dihydrolipoyl-L-lysine + NH4(+) + (6R)-5,10-methylenetetrahydrofolate  (intracellular)
   Genes: MetaCyc_GI4U_316_MONOMER or MetaCyc_GI4U_1044_MONOMER

484. MNXR23378_i, EC 1.8.1.4
   H(+) + NADH(2-) + a [glycine-cleavage complex H protein] N6-lipoyl-L-lysine <-> a [glycine-cleavage complex H protein] N6-dihydrolipoyl-L-lysine + NAD(+)  (intracellular)

485. MNXR23444_i, EC 1.14.99.40
   H(+) + NADH(2-) + FMNH2 + dioxygen <-> 5,6-dimethylbenzimidazole + D-erythrose 4-phosphate(2-) + unknown + NAD(+)  (intracellular)
   Genes: MetaCyc_GI4U_2619_MONOMER

486. Dihydrolipoamide:NAD+ oxidoreductase (MNXR55548_i), EC 1.8.1.4
   H(+) + NADH(2-) + lipoamide <-> (R)-dihydrolipoamide + NAD(+)  (intracellular)
   Genes: MetaCyc_GI4U_2680_MONOMER or MetaCyc_GI4U_4262_MONOMER

487. MNXR22918_i, EC 1.8.1.4
   H(+) + NADH(2-) + an [apo BCAA dehydrogenase E2 protein] N6-lipoyl-L-lysine <-> an [apo BCAA dehydrogenase E2 protein] N6-dihydrolipoyl-L-lysine + NAD(+)  (intracellular)
   Genes: MetaCyc_GI4U_2680_MONOMER or MetaCyc_GI4U_4262_MONOMER

488. MNXR61993_i, EC 2.3.1.168
   a [apo BCAA dehydrogenase E2 protein] N6-S-[3-methylbutanoyl]dihydrolipoyl-L-lysine + CoA <-> an [apo BCAA dehydrogenase E2 protein] N6-dihydrolipoyl-L-lysine + isovaleryl-CoA  (intracellular)
   Genes: MetaCyc_GI4U_3057_MONOMER

489. MNXR19382_i, EC 2.3.1.168
   isobutyryl-CoA + an [apo BCAA dehydrogenase E2 protein] N6-dihydrolipoyl-L-lysine <-> an [apo BCAA dehydrogenase E2 protein] N6-S-[2-methylpropanoyl]dihydrolipoyl-L-lysine + CoA  (intracellular)
   Genes: MetaCyc_GI4U_3057_MONOMER

490. MNXR61463_i, EC 1.2.4.4
   H(+) + 3-methyl-2-oxobutanoate + an [apo BCAA dehydrogenase E2 protein] N6-lipoyl-L-lysine <-> an [apo BCAA dehydrogenase E2 protein] N6-S-[2-methylpropanoyl]dihydrolipoyl-L-lysine + CO(2)  (intracellular)
   Genes: MetaCyc_GI4U_3055_MONOMER or MetaCyc_GI4U_3056_MONOMER

491. MNXR22886_i, EC 4.1.1.72
   H(+) + 3-methyl-2-oxobutanoate <-> CO(2) + isobutyraldehyde  (intracellular)
   Genes: MetaCyc_GI4U_1641_MONOMER

492. MNXR22890_i, EC 1.1.1.1
   H(+) + NADH(2-) + isobutyraldehyde <-> isobutanol + NAD(+)  (intracellular)
   Genes: MetaCyc_GI4U_2729_MONOMER

493. MNXR22917_i, EC 1.8.1.4
   H(+) + NADH(2-) + a [2-oxoglutarate dehydrogenase E2 protein] N6-lipoyl-L-lysine <-> a [2-oxoglutarate dehydrogenase E2 protein] N6-dihydrolipoyl-L-lysine + NAD(+)  (intracellular)
   Genes: MetaCyc_GI4U_2680_MONOMER or MetaCyc_GI4U_4262_MONOMER

494. MNXR61473_i, EC 1.8.1.4
   H(+) + NADH(2-) + a [lipoyl-carrier protein] N6-lipoyl-L-lysine <-> a [lipoyl-carrier protein] N6-dihydrolipoyl-L-lysine + NAD(+)  (intracellular)
   Genes: MetaCyc_GI4U_2680_MONOMER or MetaCyc_GI4U_4262_MONOMER

495. MNXR62610_i, EC 1.1.1.35
   H(+) + NADH(2-) + 3-oxodecanoyl-CoA <-> (S)-3-hydroxydecanoyl-CoA + NAD(+)  (intracellular)
   Genes: MetaCyc_GI4U_3047_MONOMER

496. MNXR62629_i, EC 1.1.1.35
   H(+) + NADH(2-) + 3-oxohexanoyl-CoA <-> (S)-3-hydroxyhexanoyl-CoA + NAD(+)  (intracellular)
   Genes: MetaCyc_GI4U_3047_MONOMER

497. MNXR21331_i, EC 1.1.1.35
   H(+) + NADH(2-) + 4-hydroxybenzoyl-acetyl-CoA <-> 3-(4-hydroxyphenyl)-3-hydroxy-propionyl-CoA + NAD(+)  (intracellular)
   Genes: MetaCyc_GI4U_3047_MONOMER

498. MNXR21330_i, EC 4.2.1.17
   H2O + 4-coumaroyl-CoA <-> 3-(4-hydroxyphenyl)-3-hydroxy-propionyl-CoA  (intracellular)
   Genes: MetaCyc_GI4U_3046_MONOMER or MetaCyc_GI4U_3064_MONOMER

499. MNXR22345_i, EC 1.1.1.35
   H(+) + NADH(2-) + 3-[(3aS,4S,5R,7aS)-5-hydroxy-7a-methyl-1-oxo-octahydro-1H-inden-4-yl]-3-oxopropanoyl-CoA <-> NAD(+) + 3-[(3aS,4S,5R,7aS)-5-hydroxy-7a-methyl-1-oxo-octahydro-1H-inden-4-yl]-3-hydroxypropanoyl-CoA  (intracellular)
   Genes: MetaCyc_GI4U_3047_MONOMER

500. MNXR22344_i, EC 4.2.1.-
   H2O + (2E)-3-[(3aS,4S,5R,7aS)-5-hydroxy-7a-methyl-1-oxo-octahydro-1H-inden-4-yl]prop-2-enoyl-CoA <-> 3-[(3aS,4S,5R,7aS)-5-hydroxy-7a-methyl-1-oxo-octahydro-1H-inden-4-yl]-3-hydroxypropanoyl-CoA  (intracellular)

501. MNXR61444_i, EC 1.1.1.211, 1.1.1.35
   H(+) + NADH(2-) + 3-oxo-fatty acyl-CoA(4-) <-> a (3S)-3-hydroxyacyl-CoA + NAD(+)  (intracellular)
   Genes: MetaCyc_GI4U_3047_MONOMER

502. MNXR20333_i, EC 4.2.1.17, 4.2.1.74
   H2O + a trans-2-enoyl-CoA <-> a (3S)-3-hydroxyacyl-CoA  (intracellular)
   Genes: MetaCyc_GI4U_3046_MONOMER or MetaCyc_GI4U_3064_MONOMER

503. MNXR20609_i, EC 5.1.2.3
   a (3R)-3-hydroxyacyl-CoA <-> a (3S)-3-hydroxyacyl-CoA  (intracellular)
   Genes: MetaCyc_GI4U_3047_MONOMER

504. MNXR22320_i, EC 1.1.1.35
   H(+) + NADH(2-) + 3,24-dioxocholest-4-en-26-oyl-CoA <-> NAD(+) + 24-hydroxy-3-oxocholest-4-en-26-oyl-CoA  (intracellular)
   Genes: MetaCyc_GI4U_3047_MONOMER

505. MNXR22908_i, EC 1.1.1.1
   H(+) + NADH(2-) + 2-methylbutanal <-> 2-methylbutan-1-ol + NAD(+)  (intracellular)
   Genes: MetaCyc_GI4U_2729_MONOMER

506. MNXR20704_i, EC 1.2.1.3
   H2O + octanal + NAD(+) <-> 2 H(+) + NADH(2-) + octanoate  (intracellular)
   Genes: MetaCyc_GI4U_3990_MONOMER

507. MNXR22689_i, EC 1.1.1.1
   H(+) + NADH(2-) + 3-indoleglycolaldehyde <-> NAD(+) + indole-3-glycol  (intracellular)
   Genes: MetaCyc_GI4U_2729_MONOMER

508. MNXR63220_i, EC 1.2.1.3
   H2O + fatty aldehyde + NAD(+) <-> H(+) + NADH(2-) + fatty acid anion  (intracellular)
   Genes: MetaCyc_GI4U_3990_MONOMER

509. Acyl-CoA hydrolase (MNXR10704_i), EC 3.1.2.18, 3.1.2.19, 3.1.2.20
   H2O + acyl-CoA <-> H(+) + CoA + fatty acid anion  (intracellular)
   Genes: MetaCyc_GI4U_4230_MONOMER

510. Acyl phosphate phosphohydrolase (MNXR6741_i), EC 3.6.1.7
   H(+) + fatty acid anion + phosphate <-> acyl monophosphate + H2O  (intracellular)
   Genes: MetaCyc_GI4U_1228_MONOMER

511. MNXR21032_i, EC 1.1.1.1
   H(+) + NADH(2-) + (5-hydroxyindol-3-yl)acetaldehyde <-> NAD(+) + 5-hydroxytryptophol  (intracellular)
   Genes: MetaCyc_GI4U_2729_MONOMER

512. RXN66-479
   phytenal: C20H38O + NAD(+) + H2O <-> phytenate: C20H37O2 + NADH(2-) + 2 H(+)  (intracellular)
   Genes: MetaCyc_GI4U_3990_MONOMER

513. RXN66-478
   phytol + NAD(+) <-> phytenal: C20H38O + NADH(2-) + H(+)  (intracellular)
   Genes: MetaCyc_GI4U_2729_MONOMER

514. MNXR62414_i, EC 1.2.1.3
   2 H(+) + NADH(2-) + (2-trans-6-trans)-farnesoate <-> (2E,6E)-farnesal + H2O + NAD(+)  (intracellular)

515. MNXR21100_i, EC 1.1.1.1
   H(+) + NADH(2-) + 3-methoxy-4-hydroxyphenylglycolaldehyde <-> 3-methoxy-4-hydroxyphenylglycol + NAD(+)  (intracellular)
   Genes: MetaCyc_GI4U_2729_MONOMER

516. MNXR64144_i, EC 1.2.1.-
   H2O + fatty aldehyde + NAD(+) <-> 2 H(+) + NADH(2-) + a 2,3,4-saturated fatty acid  (intracellular)

517. MNXR64197_i, EC 3.1.2.2
   H2O + a 2,3,4-saturated fatty acyl CoA <-> H(+) + CoA + a 2,3,4-saturated fatty acid  (intracellular)

518. MNXR61858_i, EC 6.2.1.3
   diphosphate(3-) + AMP + a 2,3,4-saturated fatty acyl CoA <-> CoA + ATP + a 2,3,4-saturated fatty acid  (intracellular)
   Genes: MetaCyc_GI4U_3793_MONOMER or MetaCyc_GI4U_3049_MONOMER

519. Secondary_alcohol:NAD+ oxidoreductase (MNXR8926_i), EC 1.1.1.1, 1.1.1.-
   H(+) + NADH(2-) + ketone <-> a secondary alcohol + NAD(+)  (intracellular)
   Genes: MetaCyc_GI4U_2729_MONOMER

520. MNXR24001_i, EC 1.2.1.3
   H2O + NAD(+) + 3-dimethylsulfoniopropionaldehyde <-> 2 H(+) + NADH(2-) + S,S-dimethyl-beta-propiothetin  (intracellular)
   Genes: MetaCyc_GI4U_3990_MONOMER

521. MNXR37719_i, EC 1.5.1.-
   5,6,7,8-tetrahydrobiopterin + NAD(+) <-> H(+) + NADH(2-) + 7,8-dihydrobiopterin  (intracellular)

522. MNXR37718_i, EC 4.2.1.96
   4a-hydroxytetrahydrobiopterin <-> H2O + 7,8-dihydrobiopterin  (intracellular)
   Genes: MetaCyc_GI4U_152_MONOMER